One subsystem of AGORA2 Escherichia coli MS 185 1, a genome-scale metabolic model of Escherichia coli MS 185 1, version 2.01: 17 reactions and 29 genes.

1. 5aizc decarboxylase, EC 4.1.1.21
   5-amino-1-(5-phospho-D-ribosyl)imidazole-4-carboxylate + H+ → 5-amino-1-(5-phospho-D-ribosyl)imidazole + CO2  (cytosol)
   Genes: (HMPREF9549_RS06670 and HMPREF9549_RS06665) or HMPREF9549_RS06670 or HMPREF9549_RS06665

2. 5-Hydroxyisourate amidohydrolase
   5-Hydroxyisourate + H2O ⇌ 5-Hydroxy-2-oxo-4-ureido-2,5-dihydro-1H-imidazole-5-carboxylate + H+  (cytosol)
   Genes: HMPREF9549_RS01115 or WP_000126520.1

3. Adenosine Deaminase, EC 3.5.4.4
   Adenosine + H2O + H+ → Inosine + Ammonium  (cytosol)
   Genes: WP_000567511.1 or HMPREF9549_RS0124015

4. Purine-Nucleoside Phosphorylase (Inosine), EC 2.4.2.1, 2.4.2.15
   Inosine + phosphate ⇌ Hypoxanthine + alpha-D-Ribose 1-phosphate  (cytosol)
   Genes: HMPREF9549_RS12320 or HMPREF9549_RS20780 or (WP_000224879.1 or WP_000283878.1)

5. Purine-Nucleoside Phosphorylase (Deoxyinosine), EC 2.4.2.1, 2.4.2.4
   Deoxyinosine + phosphate ⇌ 2-Deoxy-D-ribose 1-phosphate + Hypoxanthine  (cytosol)
   Genes: HMPREF9549_RS12320 or HMPREF9549_RS20780 or (WP_000224879.1 or WP_000283878.1)

6. Purine-Nucleoside Phosphorylase (Deoxyadenosine), EC 2.4.2.1
   2-deoxyadenosine + phosphate ⇌ 2-Deoxy-D-ribose 1-phosphate + Adenine  (cytosol)
   Genes: HMPREF9549_RS12320 or HMPREF9549_RS20780 or (WP_000224879.1 or WP_000283878.1)

7. Purine-Nucleoside Phosphorylase (Deoxyguanosine), EC 2.4.2.1, 2.4.2.4
   Deoxyguanosine + phosphate ⇌ 2-Deoxy-D-ribose 1-phosphate + Guanine  (cytosol)
   Genes: HMPREF9549_RS12320 or HMPREF9549_RS20780 or (WP_000283878.1 or WP_000224879.1)

8. Guanine Deaminase, EC 3.5.4.3
   Guanine + H2O + H+ → Ammonium + Xanthine  (cytosol)
   Genes: (WP_024198723.1 or HMPREF9549_RS08325) or (WP_000567511.1 or HMPREF9549_RS0124015)

9. Xanthine phosphoribosyltransferase, reversible, EC 2.4.2.22, 2.4.2.8
   Diphosphate + Xanthosine 5-phosphate ⇌ 5-Phospho-alpha-D-ribose 1-diphosphate + Xanthine  (cytosol)
   Genes: HMPREF9549_RS05755 or HMPREF9549_RS22450 or WP_001291991.1

10. Xanthine:NAD+ Oxidoreductase, EC 1.17.1.4
   H2O + NAD+ + Xanthine → H+ + NADH + Urate  (cytosol)
   Genes: HMPREF9549_RS08240 and HMPREF9549_RS08250 and HMPREF9549_RS08245

11. Purine-Nucleoside Phosphorylase (Guanosine), EC 2.4.2.1, 2.4.2.15
   Guanosine + phosphate ⇌ Guanine + alpha-D-Ribose 1-phosphate  (cytosol)
   Genes: HMPREF9549_RS12320 or HMPREF9549_RS20780 or (WP_000283878.1 or WP_000224879.1)

12. Purine nucleoside:orthophosphate ribosyltransferase
   Nebularine + phosphate ⇌ Purine + alpha-D-Ribose 1-phosphate  (cytosol)
   Genes: WP_000283878.1 or WP_000224879.1

13. adenosine hydrolase, EC 3.2.2.8
   Adenosine + H2O → Adenine + D-ribose  (cytosol)
   Genes: HMPREF9549_RS12090 or HMPREF9549_RS12095 or HMPREF9549_RS10090

14. allantoinase, EC 3.5.2.5
   Allantoin + H2O → allantoate + H+  (cytosol)
   Genes: HMPREF9549_RS06720

15. 5-Nucleotidase (IMP), EC 3.1.3.5, 3.1.3.99
   H2O + IMP → Inosine + phosphate  (cytosol)
   Genes: HMPREF9549_RS06855 or HMPREF9549_RS11135 or HMPREF9549_RS11140 or HMPREF9549_RS11145

16. ureidoglycolate dehydrogenase, EC 1.1.1.154
   NAD+ + (-)-Ureidoglycolate → H+ + NADH + Oxalureate  (cytosol)
   Genes: (WP_000703882.1 or WP_000214542.1 or HMPREF9549_RS06695) or (WP_000703882.1 or HMPREF9549_RS06695 or WP_000214542.1)

17. (S)-urdglyc[c]:nad[c]P+ oxidoreductase, EC 1.1.1.154
   NADP+ + (-)-Ureidoglycolate ⇌ H+ + NADPH + Oxalureate  (cytosol)
   Genes: (HMPREF9549_RS06695 or WP_000214542.1 or WP_000703882.1) or (WP_000703882.1 or HMPREF9549_RS06695 or WP_000214542.1)

Subsystem: Purine catabolism